Cardiolipin Biosynthesis CL(14:0/20:4(5Z,8Z,11Z,14Z)/14:0/18:4(6Z,9Z,12Z,15Z)) (PW203745)

Organism: Homo sapiens
Category: Metabolic

Description:
Cardiolipin (CL) is an important component of the inner mitochondrial membrane where it constitutes about 20% of the total lipid composition. It is essential for the optimal function of numerous enzymes that are involved in mitochondrial energy metabolism (Wikipedia). Cardiolipin biosynthesis occurs mainly in the mitochondria, but there also exists an alternative synthesis route for CDP-diacylglycerol that takes place in the endoplasmic reticulum. This second route may supplement this pathway. All membrane-localized enzymes are coloured dark green in the image. First, dihydroxyacetone phosphate (or glycerone phosphate) from glycolysis is used by the cytosolic enzyme glycerol-3-phosphate dehydrogenase [NAD(+)] to synthesize sn-glycerol 3-phosphate. Second, the mitochondrial outer membrane enzyme glycerol-3-phosphate acyltransferase esterifies an acyl-group to the sn-1 position of sn-glycerol 3-phosphate to form 1-acyl-sn-glycerol 3-phosphate (lysophosphatidic acid or LPA). Third, the enzyme 1-acyl-sn-glycerol-3-phosphate acyltransferase converts LPA into phosphatidic acid (PA or 1,2-diacyl-sn-glycerol 3-phosphate) by esterifying an acyl-group to the sn-2 position of the glycerol backbone. PA is then transferred to the inner mitochondrial membrane to continue cardiolipin synthesis. Fourth, magnesium-dependent phosphatidate cytidylyltransferase catalyzes the conversion of PA into CDP-diacylglycerol. Fifth, CDP-diacylglycerol--glycerol-3-phosphate 3-phosphatidyltransferase synthesizes phosphatidylglycerophosphate (PGP). Sixth, phosphatidylglycerophosphatase and protein-tyrosine phosphatase dephosphorylates PGP to form phosphatidylglycerol (PG). Last, cardiolipin synthase catalyzes the synthesis of cardiolipin by transferring a phosphatidyl group from a second CDP-diacylglycerol to PG. It requires a divalent metal cation cofactor.

References:
PMID 16678169, PMID 21173190, PMID 22409430, PMID 18238778, PMID 16460752